Sialic Acid Metabolism in an organism or community that the file does not name
Subsystem of 2016_01_18_meoh_models (marichards/methanococcus), a genome-scale metabolic model of an organism or community that the file does not name. It holds 3 reactions and 3 genes.

- D-Glucosamine1-phosphate <-> D-Glucosamine phosphate in the cytosol. D-Glucosamine 1-phosphate 1,6-phosphomutase (EC 5.4.2.10, 5.4.2.2), encoded by mmp1077.
- H2O + UDP-N-acetylglucosamine -> UDP + N-Acetyl-D-mannosamine in the cytosol. UDP-N-acetyl-D-glucosamine 2-epimerase (EC 5.1.3.14), encoded by mmp0705 or mmp0357.
- UDP-N-acetylglucosamine <-> UDP-N-acetyl-D-mannosamine in the cytosol. UDP-N-acetyl-D-glucosamine 2-epimerase (EC 5.1.3.14), encoded by mmp0705 or mmp0357.

Genes: mmp1077, mmp0705, mmp0357